Reactions with no subsystem in Acinetobacter baumannii AC30
Subsystem of AGORA2 Acinetobacter baumannii AC30, a genome-scale metabolic model of Acinetobacter baumannii AC30, version 2.01. It holds 19 reactions and 7 genes.

- ADP [cytosol] + 4 H+ [periplasm] + phosphate [cytosol] -> ATP [cytosol] + H2O [cytosol] + 3 H+ [cytosol]. ATP synthase (four protons for one ATP), periplasmatic, no gene assigned.
- 2 H+ [cytosol] + 0.5 O2 [cytosol] + Ubiquinol-8 [cytosol] -> H2O [cytosol] + 2 H+ [periplasm] + Ubiquinone-8 [cytosol]. cytochrome oxidase bd (ubiquinol-8: 2 protons), periplasmatic, no gene assigned.
- Reduced FMN + Isethionic acid + O2 -> FMN + glycolaldehyde + H2O + H+ + Sulfite in the cytosol. FMNH2-dependent monooxygenase (EC 1.14.14.5), encoded by Acinetobacter_baumannii_AC30__.RAST.CDS.1034.
- Reduced FMN + methanesulfonate + O2 -> formaldehyde + FMN + H2O + H+ + Sulfite in the cytosol. FMNH2-dependent monooxygenase (methanesulfonate) (EC 1.14.14.34, 1.14.14.5, 1.14.14.), encoded by Acinetobacter_baumannii_AC30__.RAST.CDS.1034.
- ethanesulfonate + Reduced FMN + O2 -> Acetaldehyde + FMN + H2O + H+ + Sulfite in the cytosol. FMNH2-dependent monooxygenase (ethanesulfonate), encoded by Acinetobacter_baumannii_AC30__.RAST.CDS.1034.
- butanesulfonate + Reduced FMN + O2 -> Butanal + FMN + H2O + H+ + Sulfite in the cytosol. FMNH2-dependent monooxygenase (butanesulfonate) (EC 1.14.14.5), encoded by Acinetobacter_baumannii_AC30__.RAST.CDS.1034.
- Reduced FMN + hexanesulfonate + O2 -> FMN + H2O + H+ + hexanal + Sulfite in the cytosol. FMN-dependent monooxygenase (hexanesulfonate), encoded by Acinetobacter_baumannii_AC30__.RAST.CDS.1034.
- Reduced FMN + O2 + sulfoacetate -> FMN + glyoxylate + H2O + H+ + Sulfite in the cytosol. FMNH2-dependent monooxygenase (sulfoacetate), encoded by Acinetobacter_baumannii_AC30__.RAST.CDS.1034.
- Reduced ferredoxin + NADP+ <-> Oxidized ferredoxin + H+ + NADPH in the cytosol. ferredoxin oxidoreductase (EC 1.18.1.2), encoded by Acinetobacter_baumannii_AC30__.RAST.CDS.1345 or Acinetobacter_baumannii_AC30__.RAST.CDS.1439.
- Hydrogen [cytosol] + 2 H+ [cytosol] + Ubiquinone-8 [cytosol] -> 2 H+ [periplasm] + Ubiquinol-8 [cytosol]. hydrogenase (ubiquinone-8: 2 protons), periplasmatic, no gene assigned.
- H+ + NADH + Ubiquinone-8 -> NAD+ + Ubiquinol-8 in the cytosol. NADH dehydrogenase (ubiquinone-8 ) (EC 1.6.5.3), encoded by Acinetobacter_baumannii_AC30__.RAST.CDS.237 or Acinetobacter_baumannii_AC30__.RAST.CDS.2510.
- 4.5 H+ [cytosol] + NADH [cytosol] + Ubiquinone-8 [cytosol] -> 3.5 H+ [periplasm] + NAD+ [cytosol] + Ubiquinol-8 [cytosol]. NADH dehydrogenase (ubiquinone-8 & 3.5 protons), periplasmatic, no gene assigned.
- 2-Demethylmenaquinone 8 + H+ + NADH -> 2-Demethylmenaquinol 8 + NAD+ in the cytosol. NADH dehydrogenase (demethylmenaquinone-8 & 0 protons) (EC 1.6.5.3), encoded by Acinetobacter_baumannii_AC30__.RAST.CDS.2510 or Acinetobacter_baumannii_AC30__.RAST.CDS.237.
- 5 H+ + 3 NADH + Nitrite -> 2 H2O + 3 NAD+ + Ammonium in the cytosol. nitrite Reductase (NADH) (EC 1.7.1.15), encoded by 1224747.3.1273_49.peg or 1224747.3.1274_49.peg.
- 5 H+ + 3 NADPH + Nitrite -> 2 H2O + 3 NADP+ + Ammonium in the cytosol. Nitrite reductase (NADP) (EC 1.7.1.4), encoded by 1224747.3.1273_49.peg or 1224747.3.1274_49.peg.
- 4 H+ [cytosol] + Menaquinol 8 [cytosol] + 0.5 O2 [cytosol] -> H2O [cytosol] + 4 H+ [periplasm] + Menaquinone 8 [cytosol]. Cytochrome oxidase, proton pump (Menaquinol), periplasmatic, no gene assigned.
- H+ + Menaquinone 8 + NADH -> Menaquinol 8 + NAD+ in the cytosol. NADH dehydrogenase (menaquinone-8 & 0 protons) (EC 1.6.5.3), encoded by Acinetobacter_baumannii_AC30__.RAST.CDS.2510 or Acinetobacter_baumannii_AC30__.RAST.CDS.237.
- 2 H+ [cytosol] + Menaquinol 8 [cytosol] + 0.5 O2 [cytosol] -> H2O [cytosol] + 2 H+ [periplasm] + Menaquinone 8 [cytosol]. cytochrome oxidase bd (menaquinol-8: 2 protons), periplasmatic, no gene assigned.
- 0.0030965 10-Formyltetrahydrofolate + 0.0030965 2-Demethylmenaquinone 8 + 0.0030965 5-Methyltetrahydrofolate + 0.0030965 acyl carrier protein + 0.025011 Peptidoglycan polymer (n subunits) + 0.0030965 Adenosylcobalamin + 0.42793 L-alanine + 0.0030965 S-Adenosyl-L-methionine + 0.2467 L-arginine + 0.20083 L-asparagine + 0.20083 L-aspartate + 40.1102 ATP + 0.0030965 calcium(2+) + 0.0030965 Chloride + 0.010648 cardiolipin (tetraoctadecanoyl, n-C18:0) + 0.010648 cardiolipin (14-methyl-hexadecanoyl, anteiso-C17) + 0.010648 cardiolipin (15-methyl-hexadecanoyl, iso-C17) + 0.0030965 CoA + 0.0030965 Co2+ + 0.025011 core oligosaccharide lipid A + 0.084104 CTP + 0.0030965 Cu2+ + 0.076147 L-cysteine + 0.019601 dATP + 0.012444 dCTP + 0.012444 dGTP + DNA replication + 0.02504 dTDP-L-rhamnose + 0.019601 dTTP + 0.0030965 FAD + 0.0030965 Fe2+ + 0.0030965 Fe3+ + 0.21909 L-glutamine + 0.21909 L-glutamate + 0.50987 Glycine + 0.0030965 Reduced glutathione + 0.13541 GTP + 35.5403 H2O + 0.079264 L-histidine + 0.2418 L-isoleucine + 0.0030965 potassium + 0.02504 KDO(2)-lipid IV(A) with laurate + 0.37539 L-leucine + 0.28544 L-lysine + 0.1278 L-methionine + 0.0030965 magnesium + 0.0030965 Mn2+ + 0.0030965 Menaquinone 8 + 0.0030965 NAD+ + 0.0030965 NADP+ + 0.010648 phosphatidylethanolamine (dioctadecanoyl, n-C18:0) + 0.010648 Phosphatidylethanolamine (14-methyl-hexadecanoyl, anteiso-C17) + 0.010648 Phosphatidylethanolamine (15-methyl-hexadecanoyl, iso-C17) + 0.010648 Phosphatidylglycerol (dioctadecanoyl, n-C18:0) + 0.010648 Phosphatidylglycerol (14-methyl-hexadecanoyl, anteiso-C17) + 0.010648 Phosphatidylglycerol (15-methyl-hexadecanoyl, iso-C17) + 0.15452 L-phenylalanine + 0.0030965 Protoheme + 0.18435 L-proline + Protein biosynthesis + 0.0030965 Putrescine + 0.0030965 Pyridoxal 5-phosphate + 0.0030965 Ubiquinone-8 + 0.0030965 Riboflavin + RNA transcription + 0.17946 L-serine + 0.0030965 Siroheme + 0.0030965 sulfate + 0.0030965 Spermidine + 0.0030965 5,6,7,8-Tetrahydrofolate + 0.0030965 Thiamine diphosphate + 0.21107 L-threonine + 0.047202 L-tryptophan + 0.12068 L-tyrosine + 0.025011 Undecaprenyl diphosphate + 0.090832 UTP + 0.35223 L-valine + 0.0030965 Zinc -> 0.025011 Peptidoglycan polymer (n-1 subunits) + 40 ADP + 0.0030965 apoprotein + Produced biomass + 0.0030965 Cobinamide + 0.0030965 5,6-Dimethylbenzimidazole + 40 H+ + 39.9969 phosphate + 0.48461 Diphosphate in the cytosol. bio1, no gene assigned.

Genes: Acinetobacter_baumannii_AC30__.RAST.CDS.1034, Acinetobacter_baumannii_AC30__.RAST.CDS.1345, Acinetobacter_baumannii_AC30__.RAST.CDS.1439, Acinetobacter_baumannii_AC30__.RAST.CDS.2510, Acinetobacter_baumannii_AC30__.RAST.CDS.237, 1224747.3.1273_49.peg, 1224747.3.1274_49.peg